Lactobacillus plantarum strain Nizo2259 (Tjmoutinho/Lactobacillus): Vitamin B6 metabolism
Organism: Lactiplantibacillus plantarum
7 reactions and 4 genes.
The model file names no subsystems; reactions are grouped by the subsystem or pathway that their identifiers have in BiGG, VMH, KEGG or MetaCyc, so a group may be only a fragment of its pathway.

reaction | equation | compartment | EC | gene rule | PMID
rxn01331_c: D-erythrose 4-phosphate:NAD+ oxidoreductase | H2O + NAD + D-Erythrose4-phosphate → NADH + 2 H+ + 4-Phosphoerythronate | cytosol | 1.2.1.72 | 1590_._234_._peg_._1940 | -
rxn00124_c: ATP:pyridoxal 5'-phosphotransferase | ATP + Pyridoxal ⇌ ADP + Pyridoxal phosphate + H+ | cytosol | 2.7.1.35 | 1590_._234_._peg_._1666 | -
rxn03446_c: O-Phospho-4-hydroxy-L-threonine phospho-lyase (adding water) | H2O + 4-(Phosphonooxy)-threonine → Phosphate + 4-Hydroxy-L-threonine | cytosol | 4.2.3.1 | 1590_._234_._peg_._858 | -
rxn01396_c: ATP:pyridoxine 5'-phosphotransferase | ATP + Pyridoxol ⇌ ADP + H+ + Pyridoxine phosphate | cytosol | 2.7.1.-, 2.7.1.35 | 1590_._234_._peg_._1666 | -
rxn01807_c: ATP:pyridoxal 5'-phosphotransferase | ATP + PM ⇌ ADP + H+ + Pyridoxamine phosphate | cytosol | 2.7.1.35 | 1590_._234_._peg_._1666 | -
rxn03445_c: O-Phospho-4-hydroxy-L-threonine:2-oxoglutarate aminotransferase | 2-Oxoglutarate + 4-(Phosphonooxy)-threonine ⇌ L-Glutamate + 2-Oxo-3-hydroxy-4-phosphobutanoate | cytosol | 2.6.1.52 | 1590_._234_._peg_._2325 | -
rxn05144_c: Pyridoxal 5-phosphate synthase | L-Glutamine + Glyceraldehyde3-phosphate + D-Ribulose5-phosphate → 3 H2O + Phosphate + Pyridoxal phosphate + L-Glutamate + H+ | cytosol | - | - | -